Cardiolipin Biosynthesis CL(a-13:0/a-17:0/i-17:0/i-24:0) (SMP0044502, PW045406)

Organism: Homo sapiens
Category: Disease

Reactions and transport
1. NADH + Dihydroxyacetone phosphate + Hydrogen Ion => NAD + Glycerol 3-phosphate; enzyme: Glycerol-3-phosphate dehydrogenase [NAD(+)], cytoplasmic (GPD1)
2. Anteisotridecanoyl-CoA + Glycerol 3-phosphate => Coenzyme A + LPA(a-13:0/0:0); enzyme: Glycerol-3-phosphate acyltransferase 1, mitochondrial (GPAM)
3. Anteisoheptadecanoyl-CoA + LPA(a-13:0/0:0) => Coenzyme A + PA(a-13:0/a-17:0); enzyme: 1-acyl-sn-glycerol-3-phosphate acyltransferase epsilon (AGPAT5)
4. Cytidine triphosphate + PA(a-13:0/a-17:0) => CDP-DG(a-13:0/a-17:0) + Pyrophosphate; enzyme: Phosphatidate cytidylyltransferase 2 (CDS2); EC 2.7.7.41
5. CDP-DG(a-13:0/a-17:0) + Glycerol 3-phosphate => Cytidine monophosphate + PGP(a-13:0/a-17:0); enzyme: CDP-diacylglycerol--glycerol-3-phosphate 3-phosphatidyltransferase, mitochondrial (PGS1); EC 2.7.8.5
6. Water + PGP(a-13:0/a-17:0) => PG(a-13:0/a-17:0) + Phosphate; enzyme: Phosphatidylglycerophosphatase and protein-tyrosine phosphatase 1 (PTPMT1)
7. PG(a-13:0/a-17:0) + CDP-DG(i-17:0/i-24:0) => CL(a-13:0/a-17:0/i-17:0/i-24:0) + Cytidine monophosphate; enzyme: Cardiolipin synthase (CRLS1)

Linked pathways
Glycolysis via Dihydroxyacetone phosphate

Proteins
Phosphatidate cytidylyltransferase 2 (CDS2, O95674); Cardiolipin synthase (CRLS1, Q9UJA2); CDP-diacylglycerol--glycerol-3-phosphate 3-phosphatidyltransferase, mitochondrial (PGS1, Q32NB8); Glycerol-3-phosphate acyltransferase 1, mitochondrial (GPAM, Q9HCL2); Glycerol-3-phosphate dehydrogenase [NAD(+)], cytoplasmic (GPD1, P21695); Phosphatidylglycerophosphatase and protein-tyrosine phosphatase 1 (PTPMT1, Q8WUK0); 1-acyl-sn-glycerol-3-phosphate acyltransferase epsilon (AGPAT5, Q9NUQ2)

Metabolites
Anteisoheptadecanoyl-CoA; Anteisotridecanoyl-CoA; CDP-DG(a-13:0/a-17:0); CDP-DG(i-17:0/i-24:0); CL(a-13:0/a-17:0/i-17:0/i-24:0); Coenzyme A; Cytidine monophosphate; Cytidine triphosphate; Dihydroxyacetone phosphate; Glycerol 3-phosphate; Hydrogen Ion; LPA(a-13:0/0:0); NAD; NADH; PA(a-13:0/a-17:0); PG(a-13:0/a-17:0); PGP(a-13:0/a-17:0); Phosphate; Pyrophosphate; Water

Summary
Cardiolipin (CL) is an important component of the inner mitochondrial membrane where it constitutes about 20% of the total lipid composition. It is essential for the optimal function of numerous enzymes that are involved in mitochondrial energy metabolism. (Wikipedia) Cardiolipin biosynthesis occurs mainly in the mitochondria, but there also exists an alternative synthesis route for CDP-diacylglycerol that takes place in the endoplasmic reticulum. This second route may supplement this pathway. All membrane-localized enzymes are coloured dark green in the image. First, dihydroxyacetone phosphate (or glycerone phosphate) from glycolysis is used by the cytosolic enzyme glycerol-3-phosphate dehydrogenase [NAD(+)] to synthesize sn-glycerol 3-phosphate. Second, the mitochondrial outer membrane enzyme glycerol-3-phosphate acyltransferase esterifies an acyl-group to the sn-1 position of sn-glycerol 3-phosphate to form 1-acyl-sn-glycerol 3-phosphate (lysophosphatidic acid or LPA). Third, the enzyme 1-acyl-sn-glycerol-3-phosphate acyltransferase converts LPA into phosphatidic acid (PA or 1,2-diacyl-sn-glycerol 3-phosphate) by esterifying an acyl-group to the sn-2 position of the glycerol backbone. PA is then transferred to the inner mitochondrial membrane to continue cardiolipin synthesis. Fourth, magnesium-dependent phosphatidate cytidylyltransferase catalyzes the conversion of PA into CDP-diacylglycerol. Fifth, CDP-diacylglycerol--glycerol-3-phosphate 3-phosphatidyltransferase synthesizes phosphatidylglycerophosphate (PGP). Sixth, phosphatidylglycerophosphatase and protein-tyrosine phosphatase dephosphorylates PGP to form phosphatidylglycerol (PG). Last, cardiolipin synthase catalyzes the synthesis of cardiolipin by transferring a phosphatidyl group from a second CDP-diacylglycerol to PG. It requires a divalent metal cation cofactor. Newly synthesized cardiolipins undergo remodeling, a process carried out by the enzyme tafazzin. A mutated tafazzin gene disrupts this post-synthetic remodeling and causes Barth syndrome (BTHS), an X-linked human disease (PMID: 16973164). BTHS patients seem to lack acyl specificity and consequently, many potential cardiolipin species can exist (PMID: 16226238).

References
PMID 16678169, PMID 21173190, PMID 22409430, PMID 18238778, PMID 16460752, PMID 24549054, PMID 7772607, PMID 14702039, PMID 17974005